AGORA2 Clostridium butyricum 5521: CoA synthesis
Organism: Clostridium butyricum 5521
11 reactions and 21 genes.

1. acyl-carrier protein synthase, EC 2.7.8.7
   apoprotein + CoA → acyl carrier protein + H+ + adenosine 3,5-bismonophosphate(4-)  (cytosol)
   Genes: CBY_RS08815 or (CBY_RS09265 or WP_003408941.1)

2. 2 dehydropantoate formaldehyde lyase 3 methyl 2 oxobutanoate forming
   2-Dehydropantoate ⇌ 3-methyl-2-oxobutanoate + formaldehyde  (cytosol)
   Genes: CBY_RS11965 or CBY_RS17685

3. 3-methyl-2-oxobutanoate hydroxymethyltransferase, EC 2.1.2.11
   3-methyl-2-oxobutanoate + H2O + 5,10-Methylenetetrahydrofolate → 2-Dehydropantoate + 5,6,7,8-Tetrahydrofolate  (cytosol)
   Genes: (WP_003409000.1 or CBY_RS10230) or (CBY_RS11965 or CBY_RS17685)

4. 2 dehydropantoate 2 reductase, EC 1.1.1.169
   2-Dehydropantoate + H+ + NADPH ⇌ NADP+ + (R)-Pantoate  (cytosol)
   Genes: (ilvC or CBY_RS14665) or (WP_003413708.1 or CBY_RS04900) or (WP_003413708.1 or CBY_RS04900)

5. pantothenate synthase, EC 6.3.2.1
   beta-alanine + ATP + (R)-Pantoate → AMP + H+ + (R)-Pantothenate + Diphosphate  (cytosol)
   Genes: CBY_RS10235 or WP_003408995.1

6. Pantothenate Kinase, EC 2.7.1.33
   ATP + (R)-Pantothenate → D-4-Phosphopantothenate + ADP + H+  (cytosol)
   Genes: CBY_RS18135

7. Phosphopantothenate-Cysteine Ligase, EC 6.3.2.-, 6.3.2.5
   D-4-Phosphopantothenate + ATP + L-cysteine → N-((R)-4-Phosphopantothenoyl)-L-cysteine + AMP + H+ + Diphosphate  (cytosol)
   Genes: CBY_RS20285

8. Phosphopantothenoylcysteine Decarboxylase, EC 4.1.1.36
   N-((R)-4-Phosphopantothenoyl)-L-cysteine + H+ → CO2 + Pantetheine 4-phosphate  (cytosol)
   Genes: CBY_RS20285 and (WP_003412920.1 or CBY_RS20285)

9. Phosphopantetheine Adenylyltransferase (Ec 2.7.7.3)
   ATP + H+ + Pantetheine 4-phosphate → Dephospho-CoA + Diphosphate  (cytosol)
   Genes: CBY_RS03900 or (WP_003411748.1 or CBY_RS17090)

10. Dephospho Coenzyme A Kinase, EC 2.7.1.24
   ATP + Dephospho-CoA → ADP + CoA + H+  (cytosol)
   Genes: CBY_RS07095 or coaE

11. (R)-4-Phosphopantothenate:L-Cysteine Ligase Ec:6.3.2.5
   D-4-Phosphopantothenate + CTP + L-cysteine → N-((R)-4-Phosphopantothenoyl)-L-cysteine + CMP + H+ + Diphosphate  (cytosol)
   Genes: CBY_RS20285

Genes: CBY_RS11965, CBY_RS17685, CBY_RS08815, CBY_RS09265, WP_003408941.1, CBY_RS07095, coaE, ilvC, CBY_RS14665, WP_003413708.1, CBY_RS04900, WP_003409000.1, CBY_RS10230, CBY_RS10235, WP_003408995.1, CBY_RS18135, CBY_RS20285, WP_003412920.1, CBY_RS03900, WP_003411748.1, CBY_RS17090